A KEGG organism pathway
Organism: Achromobacter seleniivolatilans (Prokaryotes > Bacteria > Betaproteobacteria > Achromobacter) (part 2 of 2)
Derived from the reference map by orthology, which does not show that the pathway is active here.

Reaction sequence 13:
Step 6: 5-Amino-6-(1-D-ribitylamino)uracil + L-3,4-Dihydroxybutan-2-one 4-phosphate => 6,7-Dimethyl-8-(D-ribityl)lumazine. 5-Amino-6-(1-D-ribitylamino)uracil + L-3,4-Dihydroxybutan-2-one 4-phosphate <=> 6,7-Dimethyl-8-(D-ribityl)lumazine + 2 H2O + Orthophosphate (R04457, EC 2.5.1.78). Catalysed by 6,7-dimethyl-8-ribityllumazine synthase: ribH (RAS12_26660).
Step 7: 6,7-Dimethyl-8-(D-ribityl)lumazine => Riboflavin. 2 6,7-Dimethyl-8-(D-ribityl)lumazine <=> Riboflavin + 5-Amino-6-(1-D-ribitylamino)uracil (R00066, EC 2.5.1.9). Catalysed by riboflavin synthase: RAS12_10160.
Step 8: Riboflavin => FMN. ATP + Riboflavin <=> ADP + FMN (R00549, EC 2.7.1.26). Catalysed by riboflavin kinase / FMN adenylyltransferase: RAS12_03010.
Step 9: FMN => FAD. ATP + FMN <=> Diphosphate + FAD (R00161, EC 2.7.7.2). Catalysed by riboflavin kinase / FMN adenylyltransferase: RAS12_03010.

Reaction sequence 14 (genes listed for only part of it):
Step 1: GTP => 2,5-Diamino-6-(5-phospho-D-ribosylamino)pyrimidin-4(3H)-one. Reaction R00425 (ribBA), as in step 1 of reaction sequence 13.
Step 2: 2,5-Diamino-6-(5-phospho-D-ribosylamino)pyrimidin-4(3H)-one => Dihydroneopterin phosphate. Reaction R11072. No gene is listed for this step.
Step 3: Dihydroneopterin phosphate => 7,8-Dihydroneopterin. Reaction R04621. No gene is listed for this step.
Step 4: 7,8-Dihydroneopterin => 6-(Hydroxymethyl)-7,8-dihydropterin. 7,8-Dihydroneopterin <=> Glycolaldehyde + 6-(Hydroxymethyl)-7,8-dihydropterin (R03504, EC 4.1.2.25). Catalysed by 7,8-dihydroneopterin aldolase/epimerase/oxygenase: folB (RAS12_23845).
Step 5: 6-(Hydroxymethyl)-7,8-dihydropterin => 6-Hydroxymethyl-7,8-dihydropterin diphosphate. ATP + 6-(Hydroxymethyl)-7,8-dihydropterin <=> AMP + 6-Hydroxymethyl-7,8-dihydropterin diphosphate (R03503, EC 2.7.6.3). Catalysed by 2-amino-4-hydroxy-6-hydroxymethyldihydropteridine diphosphokinase: RAS12_17545.
Step 6: From the product of step 4: 6-(Hydroxymethyl)-7,8-dihydropterin => Dihydropteroate. 6-(Hydroxymethyl)-7,8-dihydropterin + 4-Aminobenzoate <=> Dihydropteroate + H2O (R03066, EC 2.5.1.15). Catalysed by dihydropteroate synthase: folP (RAS12_29465).
Step 7: From the product of step 5: 6-Hydroxymethyl-7,8-dihydropterin diphosphate => Dihydropteroate. 6-Hydroxymethyl-7,8-dihydropterin diphosphate + 4-Aminobenzoate <=> Diphosphate + Dihydropteroate (R03067, EC 2.5.1.15). Catalysed by dihydropteroate synthase: folP.
Step 8: Dihydropteroate => Dihydrofolate. ATP + Dihydropteroate + L-Glutamate <=> ADP + Orthophosphate + Dihydrofolate (R02237, EC 6.3.2.12, 6.3.2.17). Catalysed by dihydrofolate synthase / folylpolyglutamate synthase: folC (RAS12_09465).
Step 9: Dihydrofolate <=> Tetrahydrofolate. Tetrahydrofolate + NAD+ <=> Dihydrofolate + NADH + H+ (R00936, EC 1.5.1.3). Catalysed by dihydrofolate reductase: RAS12_26350. Alternatively: Tetrahydrofolate + NADP+ <=> Dihydrofolate + NADPH + H+ (R00939, EC 1.5.1.3). Catalysed by dihydrofolate reductase: RAS12_26350.

Reaction sequence 15 (genes listed for only part of it):
Step 1: L-Tryptophan => L-Formylkynurenine. L-Tryptophan + Oxygen <=> L-Formylkynurenine (R00678, EC 1.13.11.11). Catalysed by tryptophan 2,3-dioxygenase: kynA (RAS12_14290).
Step 2: L-Formylkynurenine => L-Kynurenine. L-Formylkynurenine + H2O <=> Formate + L-Kynurenine (R01959, EC 3.5.1.9). Catalysed by arylformamidase: kynB (RAS12_14285).
Step 3: L-Kynurenine => 3-Hydroxy-L-kynurenine. Reaction R01960. No gene is listed for this step.
Step 4: 3-Hydroxy-L-kynurenine => 3-Hydroxyanthranilate. 3-Hydroxy-L-kynurenine + H2O <=> 3-Hydroxyanthranilate + L-Alanine (R02668, EC 3.7.1.3). Catalysed by kynureninase: kynU (RAS12_28200).
Step 5: 3-Hydroxyanthranilate => 2-Amino-3-carboxymuconate semialdehyde. 3-Hydroxyanthranilate + Oxygen <=> 2-Amino-3-carboxymuconate semialdehyde (R02665, EC 1.13.11.6). Catalysed by 3-hydroxyanthranilate 3,4-dioxygenase: RAS12_26775.
Step 6: 2-Amino-3-carboxymuconate semialdehyde => Quinolinate. Quinolinate + H2O <=> 2-Amino-3-carboxymuconate semialdehyde (R04293). Non-enzymatic.
Step 7: Quinolinate => Nicotinate D-ribonucleotide. Nicotinate D-ribonucleotide + Diphosphate + CO2 <=> Quinolinate + 5-Phospho-alpha-D-ribose 1-diphosphate (R03348, EC 2.4.2.19). Catalysed by nicotinate-nucleotide pyrophosphorylase (carboxylating): nadC (RAS12_18560).
Step 8: Nicotinate D-ribonucleotide => Deamino-NAD+. ATP + Nicotinate D-ribonucleotide <=> Diphosphate + Deamino-NAD+ (R03005, EC 2.7.7.18). Catalysed by nicotinate-nucleotide adenylyltransferase: nadD (RAS12_12675).
Step 9: Deamino-NAD+ => NAD+. ATP + Deamino-NAD+ + L-Glutamine + H2O <=> AMP + Diphosphate + NAD+ + L-Glutamate (R00257, EC 6.3.5.1). Catalysed by NAD+ synthase (glutamine-hydrolysing): RAS12_10045.

Reaction sequence 16:
Step 1: L-Glutamine => Carbamoyl phosphate. 2 ATP + L-Glutamine + HCO3- + H2O <=> 2 ADP + Orthophosphate + L-Glutamate + Carbamoyl phosphate (R00575, EC 6.3.5.5). Catalysed by carbamoyl-phosphate synthase large subunit: carB (RAS12_29395); carbamoyl-phosphate synthase small subunit: carA (RAS12_29390).
Step 2: Carbamoyl phosphate => N-Carbamoyl-L-aspartate. Carbamoyl phosphate + L-Aspartate <=> Orthophosphate + N-Carbamoyl-L-aspartate (R01397, EC 2.1.3.2). Catalysed by aspartate carbamoyltransferase catalytic subunit: RAS12_13915, RAS12_19050.
Step 3: N-Carbamoyl-L-aspartate => (S)-Dihydroorotate. (S)-Dihydroorotate + H2O <=> N-Carbamoyl-L-aspartate (R01993, EC 3.5.2.3). Catalysed by dihydroorotase: pyrC (RAS12_18130), RAS12_19045.
Step 4: (S)-Dihydroorotate => Orotate. (S)-Dihydroorotate + Quinone <=> Orotate + Hydroquinone (R01868, EC 1.3.5.2). Catalysed by dihydroorotate dehydrogenase: RAS12_16990.
Step 5: Orotate + 5-Phospho-alpha-D-ribose 1-diphosphate => Orotidine 5'-phosphate. Orotidine 5'-phosphate + Diphosphate <=> Orotate + 5-Phospho-alpha-D-ribose 1-diphosphate (R01870, EC 2.4.2.10). Catalysed by orotate phosphoribosyltransferase: pyrE (RAS12_23165).
Step 6: Orotidine 5'-phosphate => UMP. Orotidine 5'-phosphate <=> UMP + CO2 (R00965, EC 4.1.1.23). Catalysed by orotidine-5'-phosphate decarboxylase: pyrF (RAS12_26685).

Reaction sequence 17 (genes listed for only part of it):
Step 1: Sulfur-carrier protein => Adenylyl-[sulfur-carrier protein]. Reaction R07459. No gene is listed for this step.
Step 2: Adenylyl-[sulfur-carrier protein] => Thiocarboxy-[sulfur-carrier protein]. Reaction R07461. No gene is listed for this step.
Step 3: New starting compound: L-Tyrosine => Iminoglycine. Reaction R10246. No gene is listed for this step.
Step 4: 1-Deoxy-D-xylulose 5-phosphate + Iminoglycine + Thiocarboxy-[sulfur-carrier protein] => 2-[(2R,5Z)-2-Carboxy-4-methylthiazol-5(2H)-ylidene]ethyl phosphate. 1-Deoxy-D-xylulose 5-phosphate + Iminoglycine + Thiocarboxy-[sulfur-carrier protein] <=> 2-[(2R,5Z)-2-Carboxy-4-methylthiazol-5(2H)-ylidene]ethyl phosphate + Sulfur-carrier protein + 2 H2O (R10247, EC 2.8.1.10). Catalysed by thiazole synthase: RAS12_19470.
Step 5: 2-[(2R,5Z)-2-Carboxy-4-methylthiazol-5(2H)-ylidene]ethyl phosphate => 2-(2-Carboxy-4-methylthiazol-5-yl)ethyl phosphate. Reaction R09977. No gene is listed for this step.
Step 6: New starting compound: Aminoimidazole ribotide => 4-Amino-2-methyl-5-(phosphooxymethyl)pyrimidine. Aminoimidazole ribotide + S-Adenosyl-L-methionine <=> 4-Amino-2-methyl-5-(phosphooxymethyl)pyrimidine + 5'-Deoxyadenosine + L-Methionine + Formate + CO (R03472, EC 4.1.99.17). Catalysed by phosphomethylpyrimidine synthase: thiC (RAS12_23900).
Step 7: 4-Amino-2-methyl-5-(phosphooxymethyl)pyrimidine => 4-Amino-5-hydroxymethyl-2-methylpyrimidine diphosphate. ATP + 4-Amino-2-methyl-5-(phosphooxymethyl)pyrimidine <=> ADP + 4-Amino-5-hydroxymethyl-2-methylpyrimidine diphosphate (R04509, EC 2.7.4.7). Catalysed by hydroxymethylpyrimidine/phosphomethylpyrimidine kinase: RAS12_19070, thiD (RAS12_19475).
Step 8: 4-Amino-5-hydroxymethyl-2-methylpyrimidine diphosphate + 2-(2-Carboxy-4-methylthiazol-5-yl)ethyl phosphate => Thiamin monophosphate. 4-Amino-5-hydroxymethyl-2-methylpyrimidine diphosphate + 2-(2-Carboxy-4-methylthiazol-5-yl)ethyl phosphate <=> Thiamin monophosphate + Diphosphate + CO2 (R10712, EC 2.5.1.3). Catalysed by thiamine-phosphate pyrophosphorylase: thiE (RAS12_19075).
Step 9: Thiamin monophosphate => Thiamin diphosphate. ATP + Thiamin monophosphate <=> ADP + Thiamin diphosphate (R00617, EC 2.7.4.16). Catalysed by thiamine-monophosphate kinase: thiL (RAS12_26670).

Reaction sequence 18 (genes listed for only part of it):
Step 1: L-Aspartate => Iminoaspartate. L-Aspartate + NAD+ <=> Iminoaspartate + NADH + H+ (R07410, EC 1.4.1.21). Catalysed by aspartate dehydrogenase: RAS12_02135, RAS12_22080. Alternatively: L-Aspartate + NADP+ <=> Iminoaspartate + NADPH + H+ (R07407, EC 1.4.1.21). Catalysed by aspartate dehydrogenase: RAS12_02135, RAS12_22080.
Step 2: Iminoaspartate => Quinolinate. Reaction R04292. No gene is listed for this step.
Step 3: Quinolinate => Nicotinate D-ribonucleotide. Reaction R03348 (nadC), as in step 7 of reaction sequence 15.
Step 4: Nicotinate D-ribonucleotide => Deamino-NAD+. Reaction R03005 (nadD), as in step 8 of reaction sequence 15.
Step 5: Deamino-NAD+ => NAD+. Reaction R00257 (RAS12_10045), as in step 9 of reaction sequence 15.

Reaction sequence 19 (genes listed for only part of it):
Step 1: D-Erythrose 4-phosphate <=> 4-Phospho-D-erythronate. Reaction R01825. No gene is listed for this step.
Step 2: 4-Phospho-D-erythronate <=> 2-Oxo-3-hydroxy-4-phosphobutanoate. Reaction R04210. No gene is listed for this step.
Step 3: 2-Oxo-3-hydroxy-4-phosphobutanoate <=> O-Phospho-4-hydroxy-L-threonine. O-Phospho-4-hydroxy-L-threonine + 2-Oxoglutarate <=> 2-Oxo-3-hydroxy-4-phosphobutanoate + L-Glutamate (R05085, EC 2.6.1.52). Catalysed by phosphoserine aminotransferase: serC (RAS12_14565).
Step 4: O-Phospho-4-hydroxy-L-threonine => 2-Amino-3-oxo-4-phosphonooxybutyrate. O-Phospho-4-hydroxy-L-threonine + NAD+ <=> 2-Amino-3-oxo-4-phosphonooxybutyrate + NADH + H+ (R05681, EC 1.1.1.262). Catalysed by 4-hydroxythreonine-4-phosphate dehydrogenase: pdxA (RAS12_14000).
Step 5: 2-Amino-3-oxo-4-phosphonooxybutyrate => 3-Amino-2-oxopropyl phosphate. 2-Amino-3-oxo-4-phosphonooxybutyrate <=> 3-Amino-2-oxopropyl phosphate + CO2 (R07406, EC 1.1.1.262). Catalysed by 4-hydroxythreonine-4-phosphate dehydrogenase: pdxA.
Step 6: 3-Amino-2-oxopropyl phosphate => Pyridoxine phosphate. 3-Amino-2-oxopropyl phosphate + 1-Deoxy-D-xylulose 5-phosphate <=> Pyridoxine phosphate + Orthophosphate + 2 H2O (R05838, EC 2.6.99.2). Catalysed by pyridoxine 5-phosphate synthase: RAS12_01800.
Step 7: Pyridoxine phosphate => Pyridoxal phosphate. Pyridoxine phosphate + Oxygen <=> Hydrogen peroxide + Pyridoxal phosphate (R00278, EC 1.4.3.5). Catalysed by pyridoxamine 5'-phosphate oxidase: pdxH (RAS12_17430).

Reaction sequence 20 (genes listed for only part of it):
Step 1: L-Valine <=> 3-Methyl-2-oxobutanoic acid. L-Valine + 2-Oxoglutarate <=> 3-Methyl-2-oxobutanoic acid + L-Glutamate (R01214, EC 2.6.1.42). Catalysed by branched-chain amino acid aminotransferase: RAS12_15500, RAS12_17040.
Step 2: 3-Methyl-2-oxobutanoic acid => 2-Dehydropantoate. Reaction R01226. No gene is listed for this step.
Step 3: 2-Dehydropantoate => (R)-Pantoate. (R)-Pantoate + NADP+ <=> 2-Dehydropantoate + NADPH + H+ (R02472, EC 1.1.1.169). Catalysed by 2-dehydropantoate 2-reductase: RAS12_08200, panE (RAS12_21485), RAS12_27000.
Step 4: New starting compound: L-Aspartate => beta-Alanine. L-Aspartate <=> beta-Alanine + CO2 (R00489, EC 4.1.1.11). Catalysed by aspartate 1-decarboxylase: RAS12_12470.
Step 5: (R)-Pantoate + beta-Alanine => Pantothenate. ATP + (R)-Pantoate + beta-Alanine <=> AMP + Diphosphate + Pantothenate (R02473, EC 6.3.2.1). Catalysed by pantoate--beta-alanine ligase: panC (RAS12_19350).

Reaction sequence 21 (genes listed for only part of it):
Step 1: Tetrahydrofolate => 5,10-Methylenetetrahydrofolate. 5,10-Methylenetetrahydrofolate + Glycine + H2O <=> Tetrahydrofolate + L-Serine (R00945, EC 2.1.2.1). Catalysed by glycine hydroxymethyltransferase: glyA (RAS12_18710).
Step 2: 5,10-Methylenetetrahydrofolate <=> 5,10-Methenyltetrahydrofolate. 5,10-Methylenetetrahydrofolate + NADP+ <=> 5,10-Methenyltetrahydrofolate + NADPH (R01220, EC 1.5.1.5). Catalysed by methylenetetrahydrofolate dehydrogenase (NADP+) / methenyltetrahydrofolate cyclohydrolase: folD (RAS12_09825).
Step 3: 5,10-Methenyltetrahydrofolate <=> 10-Formyltetrahydrofolate. 5,10-Methenyltetrahydrofolate + H2O <=> 10-Formyltetrahydrofolate + H+ (R01655, EC 3.5.4.9). Catalysed by methylenetetrahydrofolate dehydrogenase (NADP+) / methenyltetrahydrofolate cyclohydrolase: folD.
Step 4: 10-Formyltetrahydrofolate => Tetrahydrofolate. Reaction R00943. No gene is listed for this step.

Further reactions:
- Demethylmenaquinol => Menaquinol. Demethylmenaquinol + S-Adenosyl-L-methionine <=> Menaquinol + S-Adenosyl-L-homocysteine (R09736, EC 2.1.1.163). Catalysed by demethylmenaquinone methyltransferase / 2-methoxy-6-polyprenyl-1,4-benzoquinol methylase: ubiE.
- Cob(II)yrinate a,c diamide => Adenosyl cobyrinate a,c diamide. 2 ATP + 2 Cob(II)yrinate a,c diamide + [Reduced NADPH---hemoprotein reductase] <=> 2 Triphosphate + 2 Adenosyl cobyrinate a,c diamide + [Oxidized NADPH---hemoprotein reductase] (R12184, EC 2.5.1.17). Catalysed by cob(I)alamin adenosyltransferase: RAS12_22710.
- Coproporphyrin III => Fe-coproporphyrin III. Fe-coproporphyrin III + 2 H+ <=> Coproporphyrin III + Fe2+ (R11329, EC 4.99.1.9). Catalysed by protoporphyrin/coproporphyrin ferrochelatase: hemH.
- D-Glucose 1-phosphate => UDP-glucose. UTP + D-Glucose 1-phosphate <=> Diphosphate + UDP-glucose (R00289, EC 2.7.7.9). Catalysed by UTP--glucose-1-phosphate uridylyltransferase: galU (RAS12_17065).
- UDP-glucose => UDP-glucuronate. UDP-glucose + H2O + 2 NAD+ <=> UDP-glucuronate + 2 NADH + 2 H+ (R00286, EC 1.1.1.22). Catalysed by UDPglucose 6-dehydrogenase: RAS12_20575.
- L-Gulonate => L-Gulono-1,4-lactone. L-Gulono-1,4-lactone + H2O <=> L-Gulonate (R02933, EC 3.1.1.17). Catalysed by gluconolactonase: RAS12_07865.
- 3-Aminopropanal => beta-Alanine. 3-Aminopropanal + NAD+ + H2O <=> beta-Alanine + NADH + H+ (R00904, EC 1.2.1.3). Catalysed by aldehyde dehydrogenase (NAD+): RAS12_10165, RAS12_25985.
- 8-Amino-7-(carboxyamino)nonanoate => Dethiobiotin. 8-Amino-7-(carboxyamino)nonanoate + ATP <=> Dethiobiotin + ADP + Orthophosphate (R12934, EC 6.3.3.3). Catalysed by dethiobiotin synthetase: bioD.
- Chorismate => 4-Amino-4-deoxychorismate. Chorismate + L-Glutamine <=> 4-Amino-4-deoxychorismate + L-Glutamate (R01716, EC 2.6.1.85). Catalysed by para-aminobenzoate synthetase component I: RAS12_17370.
- 4-Amino-4-deoxychorismate => 4-Aminobenzoate. 4-Amino-4-deoxychorismate <=> 4-Aminobenzoate + Pyruvate (R05553, EC 4.1.3.38). Catalysed by 4-amino-4-deoxychorismate lyase: RAS12_17375.
- Heme => Heme O. Heme + H2O + trans,trans-Farnesyl diphosphate <=> Heme O + Diphosphate (R07411, EC 2.5.1.141). Catalysed by heme o synthase: cyoE (RAS12_20610).
- Heme O => Heme A. Heme O + H2O + 2 Acceptor <=> Heme A + 2 Reduced acceptor (R07412, EC 1.17.99.9). Catalysed by heme a synthase: RAS12_20615.
- GTP => 7,8-Dihydroneopterin 3'-triphosphate. GTP + H2O <=> 7,8-Dihydroneopterin 3'-triphosphate + Formate (R00424, EC 3.5.4.16). Catalysed by GTP cyclohydrolase IA: folE (RAS12_09070); GTP cyclohydrolase IB: folE2 (RAS12_14045).
- 7,8-Dihydroneopterin 3'-triphosphate => 6-Pyruvoyltetrahydropterin. 7,8-Dihydroneopterin 3'-triphosphate <=> 6-Pyruvoyltetrahydropterin + Triphosphate (R04286, EC 4.2.3.12). Catalysed by 6-pyruvoyltetrahydropterin/6-carboxytetrahydropterin synthase: queD (RAS12_05345).
- 4-Methyl-5-(2-phosphooxyethyl)thiazole + 4-Amino-5-hydroxymethyl-2-methylpyrimidine diphosphate => Thiamin monophosphate. 4-Amino-5-hydroxymethyl-2-methylpyrimidine diphosphate + 4-Methyl-5-(2-phosphooxyethyl)thiazole <=> Diphosphate + Thiamin monophosphate (R03223, EC 2.5.1.3). Catalysed by thiamine-phosphate pyrophosphorylase: thiE.
- NAD+ => NADP+. ATP + NAD+ <=> ADP + NADP+ (R00104, EC 2.7.1.23). Catalysed by NAD+ kinase: RAS12_16710.
- Dihydrofolate <=> Folate. Dihydrofolate + NAD+ <=> Folate + NADH + H+ (R02235, EC 1.5.1.3). Catalysed by dihydrofolate reductase: RAS12_26350.
- Folate => Tetrahydrofolate. Tetrahydrofolate + 2 NAD+ <=> Folate + 2 NADH + 2 H+ (R00937, EC 1.5.1.3). Catalysed by dihydrofolate reductase: RAS12_26350.
- Tetrahydrofolate <=> THF-L-glutamate. ATP + Tetrahydrofolate + L-Glutamate <=> ADP + Orthophosphate + THF-L-glutamate (R00942, EC 6.3.2.17). Catalysed by dihydrofolate synthase / folylpolyglutamate synthase: folC.
- Folate => Tetrahydrofolate. Tetrahydrofolate + 2 NADP+ <=> Folate + 2 NADPH + 2 H+ (R00940, EC 1.5.1.3). Catalysed by dihydrofolate reductase: RAS12_26350.
- Dihydrofolate <=> Folate. Dihydrofolate + NADP+ <=> Folate + NADPH + H+ (R02236, EC 1.5.1.3). Catalysed by dihydrofolate reductase: RAS12_26350.
- Thiamine => 5-(2-Hydroxyethyl)-4-methylthiazole + 4-Amino-5-hydroxymethyl-2-methylpyrimidine. Thiamine + H2O <=> 4-Amino-5-hydroxymethyl-2-methylpyrimidine + 5-(2-Hydroxyethyl)-4-methylthiazole + H+ (R02133, EC 3.5.99.2). Catalysed by thiaminase (transcriptional activator TenA): tenA (RAS12_22995).
- 4-Amino-5-hydroxymethyl-2-methylpyrimidine => 4-Amino-2-methyl-5-(phosphooxymethyl)pyrimidine. ATP + 4-Amino-5-hydroxymethyl-2-methylpyrimidine <=> ADP + 4-Amino-2-methyl-5-(phosphooxymethyl)pyrimidine (R03471, EC 2.7.1.49). Catalysed by hydroxymethylpyrimidine/phosphomethylpyrimidine kinase: RAS12_19070, thiD.
- 5-(2-Hydroxyethyl)-4-methylthiazole => 4-Methyl-5-(2-phosphooxyethyl)thiazole. ATP + 5-(2-Hydroxyethyl)-4-methylthiazole <=> ADP + 4-Methyl-5-(2-phosphooxyethyl)thiazole (R04448, EC 2.7.1.50). Catalysed by hydroxyethylthiazole kinase: thiM (RAS12_03535).
- Enzyme N6-(dihydrolipoyl)lysine <=> Enzyme N6-(lipoyl)lysine. Enzyme N6-(dihydrolipoyl)lysine + NAD+ <=> Enzyme N6-(lipoyl)lysine + NADH + H+ (R07618, EC 1.8.1.4). Catalysed by dihydrolipoyl dehydrogenase: RAS12_05780, lpdA (RAS12_09800), lpdA (RAS12_10110), lpdA (RAS12_14870), lpdA (RAS12_25085).
- Pyridoxal <=> Pyridoxal phosphate. ATP + Pyridoxal <=> ADP + Pyridoxal phosphate (R00174, EC 2.7.1.35). Catalysed by pyridoxine kinase: pdxK (RAS12_00220).
- L-Methionine => S-Adenosyl-L-methionine. Orthophosphate + Diphosphate + S-Adenosyl-L-methionine <=> ATP + L-Methionine + H2O (R00177, EC 2.5.1.6). Catalysed by S-adenosylmethionine synthetase: metK (RAS12_22795).
- Nicotinate => Nicotinate D-ribonucleotide. Nicotinate D-ribonucleotide + Diphosphate + ADP + Orthophosphate <=> Nicotinate + 5-Phospho-alpha-D-ribose 1-diphosphate + ATP + H2O + H+ (R01724, EC 6.3.4.21). Catalysed by nicotinate phosphoribosyltransferase: pncB (RAS12_15440).
- Cob(I)alamin => Cobamide coenzyme. ATP + Cob(I)alamin <=> Triphosphate + Cobamide coenzyme (R01492, EC 2.5.1.17). Catalysed by cob(I)alamin adenosyltransferase: RAS12_22710.
- Pyridoxine <=> Pyridoxine phosphate. ATP + Pyridoxine <=> ADP + Pyridoxine phosphate (R01909, EC 2.7.1.35). Catalysed by pyridoxine kinase: pdxK.
- 3-(4-Hydroxyphenyl)pyruvate => Homogentisate. 3-(4-Hydroxyphenyl)pyruvate + Oxygen <=> Homogentisate + CO2 (R02521, EC 1.13.11.27). Catalysed by 4-hydroxyphenylpyruvate dioxygenase: hppD (RAS12_18200).
- L-Cysteine => [Enzyme]-S-sulfanylcysteine. [Enzyme]-cysteine + L-Cysteine <=> [Enzyme]-S-sulfanylcysteine + L-Alanine (R07460, EC 2.8.1.7). Catalysed by cysteine desulfurase: RAS12_03335.
- Octanoic acid => [Lipoyl-carrier protein E2]-N6-octanoyl-L-lysine. ATP + Octanoic acid + Lipoyl-carrier protein E2 <=> [Lipoyl-carrier protein E2]-N6-octanoyl-L-lysine + AMP + Diphosphate (R12429, EC 6.3.1.20). Catalysed by lipoate---protein ligase: RAS12_09160.
- 7,8-Dihydrobiopterin => Tetrahydrobiopterin. Tetrahydrobiopterin + NADP+ <=> 7,8-Dihydrobiopterin + NADPH + H+ (R11765, EC 1.5.1.3). Catalysed by dihydrofolate reductase: RAS12_26350.
- THF-polyglutamate <=> THF-polyglutamate. ATP + THF-polyglutamate(n) + L-Glutamate <=> ADP + Orthophosphate + THF-polyglutamate(n+1) (R04241, EC 6.3.2.17). Catalysed by dihydrofolate synthase / folylpolyglutamate synthase: folC.

Other genes on the map:
- RAS12_08660: SCP2 sterol-binding domain-containing protein [K24843]

This pathway is Biosynthesis of cofactors - Achromobacter seleniivolatilans.
KEGG pathway asel01240

Modules complete in this genome:
- Adenine ribonucleotide biosynthesis, IMP => ADP,ATP (M00049)
- Pyrimidine ribonucleotide biosynthesis, UMP => UDP/UTP,CDP/CTP (M00052)
- Ubiquinone biosynthesis, prokaryotes, chorismate (+ polyprenyl-PP) => ubiquinol (M00117)
- Glutathione biosynthesis, glutamate => glutathione (M00118)
- Coenzyme A biosynthesis, pantothenate => CoA (M00120)
- Heme biosynthesis, plants and bacteria, glutamate => heme (M00121)
- Biotin biosynthesis, pimeloyl-ACP/CoA => biotin (M00123)
- Pimeloyl-ACP biosynthesis, BioC-BioH pathway, malonyl-ACP => pimeloyl-ACP (M00572)
- Siroheme biosynthesis, glutamyl-tRNA => siroheme (M00846)
- Lipoic acid biosynthesis, plants and bacteria, octanoyl-ACP => dihydrolipoyl-E2/H (M00881)
- Molybdenum cofactor biosynthesis, GTP => molybdenum cofactor (M00880)
- Ubiquinone biosynthesis, O2-independent, prokaryotes, chorismate (+ polyprenyl-PP) => ubiquinol (M00989)
